Fatty acid activation (endoplasmic reticular) in an organism that the file does not name (part 5 of 7)
Subsystem of ecMouseGEM (ecModels, model), a genome-scale metabolic model of an organism that the file does not name. It holds 1094 reactions and 11 genes.

reaction | equation | compartment | EC | gene rule | PMID
(reversible) (No1) | 4.6296e-05 prot_Q99PU5 [cytosol] + pmet_MA-R02978_REV [endoplasmic reticulum] => (15Z)-tetracosenoyl-CoA [endoplasmic reticulum] + AMP [endoplasmic reticulum] + PPi [endoplasmic reticulum] | several | - | Acsbg1 | -
(reversible) (No2) | 4.6296e-05 prot_Q2XU92 [cytosol] + pmet_MA-R02978_REV [endoplasmic reticulum] => (15Z)-tetracosenoyl-CoA [endoplasmic reticulum] + AMP [endoplasmic reticulum] + PPi [endoplasmic reticulum] | several | - | Acsbg2 | -
(reversible) (No3) | 4.6296e-05 prot_P41216 [cytosol] + pmet_MA-R02978_REV [endoplasmic reticulum] => (15Z)-tetracosenoyl-CoA [endoplasmic reticulum] + AMP [endoplasmic reticulum] + PPi [endoplasmic reticulum] | several | - | Acsl1 | -
(reversible) (No4) | 4.6296e-05 prot_Q9CZW4 [cytosol] + pmet_MA-R02978_REV [endoplasmic reticulum] => (15Z)-tetracosenoyl-CoA [endoplasmic reticulum] + AMP [endoplasmic reticulum] + PPi [endoplasmic reticulum] | several | - | Acsl3 | -
(reversible) (No5) | 4.6296e-05 prot_Q9QUJ7 [cytosol] + pmet_MA-R02978_REV [endoplasmic reticulum] => (15Z)-tetracosenoyl-CoA [endoplasmic reticulum] + AMP [endoplasmic reticulum] + PPi [endoplasmic reticulum] | several | - | Acsl4 | -
(reversible) (No6) | 4.6296e-05 prot_Q8JZR0 [cytosol] + pmet_MA-R02978_REV [endoplasmic reticulum] => (15Z)-tetracosenoyl-CoA [endoplasmic reticulum] + AMP [endoplasmic reticulum] + PPi [endoplasmic reticulum] | several | - | Acsl5 | -
(reversible) (No7) | 4.6296e-05 prot_Q91WC3 [cytosol] + pmet_MA-R02978_REV [endoplasmic reticulum] => (15Z)-tetracosenoyl-CoA [endoplasmic reticulum] + AMP [endoplasmic reticulum] + PPi [endoplasmic reticulum] | several | - | Acsl6 | -
(reversible) (No8) | 4.6296e-05 prot_Q5F2C3 [cytosol] + pmet_MA-R02978_REV [endoplasmic reticulum] => (15Z)-tetracosenoyl-CoA [endoplasmic reticulum] + AMP [endoplasmic reticulum] + PPi [endoplasmic reticulum] | several | - | Meikin | -
(reversible) (No9) | 4.6296e-05 prot_O35488 [cytosol] + pmet_MA-R02978_REV [endoplasmic reticulum] => (15Z)-tetracosenoyl-CoA [endoplasmic reticulum] + AMP [endoplasmic reticulum] + PPi [endoplasmic reticulum] | several | - | Slc27a2 | -
(No2) | 4.6296e-05 prot_Q2XU92 [cytosol] + pmet_MA-R02978 [endoplasmic reticulum] => ATP [endoplasmic reticulum] + CoA [endoplasmic reticulum] + nervonic acid [endoplasmic reticulum] | several | - | Acsbg2 | -
(No3) | 4.6296e-05 prot_P41216 [cytosol] + pmet_MA-R02978 [endoplasmic reticulum] => ATP [endoplasmic reticulum] + CoA [endoplasmic reticulum] + nervonic acid [endoplasmic reticulum] | several | - | Acsl1 | -
(No4) | 4.6296e-05 prot_Q9CZW4 [cytosol] + pmet_MA-R02978 [endoplasmic reticulum] => ATP [endoplasmic reticulum] + CoA [endoplasmic reticulum] + nervonic acid [endoplasmic reticulum] | several | - | Acsl3 | -
(No5) | 4.6296e-05 prot_Q9QUJ7 [cytosol] + pmet_MA-R02978 [endoplasmic reticulum] => ATP [endoplasmic reticulum] + CoA [endoplasmic reticulum] + nervonic acid [endoplasmic reticulum] | several | - | Acsl4 | -
(No6) | 4.6296e-05 prot_Q8JZR0 [cytosol] + pmet_MA-R02978 [endoplasmic reticulum] => ATP [endoplasmic reticulum] + CoA [endoplasmic reticulum] + nervonic acid [endoplasmic reticulum] | several | - | Acsl5 | -
(No7) | 4.6296e-05 prot_Q91WC3 [cytosol] + pmet_MA-R02978 [endoplasmic reticulum] => ATP [endoplasmic reticulum] + CoA [endoplasmic reticulum] + nervonic acid [endoplasmic reticulum] | several | - | Acsl6 | -
(No8) | 4.6296e-05 prot_Q5F2C3 [cytosol] + pmet_MA-R02978 [endoplasmic reticulum] => ATP [endoplasmic reticulum] + CoA [endoplasmic reticulum] + nervonic acid [endoplasmic reticulum] | several | - | Meikin | -
(No9) | 4.6296e-05 prot_O35488 [cytosol] + pmet_MA-R02978 [endoplasmic reticulum] => ATP [endoplasmic reticulum] + CoA [endoplasmic reticulum] + nervonic acid [endoplasmic reticulum] | several | - | Slc27a2 | -
(arm) | AMP + hexacosanoyl-CoA + PPi => pmet_MA-R02979 | endoplasmic reticulum | - | Acsbg1 or Acsbg2 or Acsl1 or Acsl3 or Acsl4 or Acsl5 or Acsl6 or Meikin or Slc27a2 | -
(No1) | 4.6296e-05 prot_Q99PU5 [cytosol] + pmet_MA-R02979 [endoplasmic reticulum] => ATP [endoplasmic reticulum] + cerotic acid [endoplasmic reticulum] + CoA [endoplasmic reticulum] | several | - | Acsbg1 | -
(reversible) (arm) | ATP + cerotic acid + CoA => pmet_MA-R02979_REV | endoplasmic reticulum | - | Acsbg1 or Acsbg2 or Acsl1 or Acsl3 or Acsl4 or Acsl5 or Acsl6 or Meikin or Slc27a2 | -
(reversible) (No1) | 4.6296e-05 prot_Q99PU5 [cytosol] + pmet_MA-R02979_REV [endoplasmic reticulum] => AMP [endoplasmic reticulum] + hexacosanoyl-CoA [endoplasmic reticulum] + PPi [endoplasmic reticulum] | several | - | Acsbg1 | -
(reversible) (No2) | 4.6296e-05 prot_Q2XU92 [cytosol] + pmet_MA-R02979_REV [endoplasmic reticulum] => AMP [endoplasmic reticulum] + hexacosanoyl-CoA [endoplasmic reticulum] + PPi [endoplasmic reticulum] | several | - | Acsbg2 | -
(reversible) (No3) | 4.6296e-05 prot_P41216 [cytosol] + pmet_MA-R02979_REV [endoplasmic reticulum] => AMP [endoplasmic reticulum] + hexacosanoyl-CoA [endoplasmic reticulum] + PPi [endoplasmic reticulum] | several | - | Acsl1 | -
(reversible) (No4) | 4.6296e-05 prot_Q9CZW4 [cytosol] + pmet_MA-R02979_REV [endoplasmic reticulum] => AMP [endoplasmic reticulum] + hexacosanoyl-CoA [endoplasmic reticulum] + PPi [endoplasmic reticulum] | several | - | Acsl3 | -
(reversible) (No5) | 4.6296e-05 prot_Q9QUJ7 [cytosol] + pmet_MA-R02979_REV [endoplasmic reticulum] => AMP [endoplasmic reticulum] + hexacosanoyl-CoA [endoplasmic reticulum] + PPi [endoplasmic reticulum] | several | - | Acsl4 | -
(reversible) (No6) | 4.6296e-05 prot_Q8JZR0 [cytosol] + pmet_MA-R02979_REV [endoplasmic reticulum] => AMP [endoplasmic reticulum] + hexacosanoyl-CoA [endoplasmic reticulum] + PPi [endoplasmic reticulum] | several | - | Acsl5 | -
(reversible) (No7) | 4.6296e-05 prot_Q91WC3 [cytosol] + pmet_MA-R02979_REV [endoplasmic reticulum] => AMP [endoplasmic reticulum] + hexacosanoyl-CoA [endoplasmic reticulum] + PPi [endoplasmic reticulum] | several | - | Acsl6 | -
(reversible) (No8) | 4.6296e-05 prot_Q5F2C3 [cytosol] + pmet_MA-R02979_REV [endoplasmic reticulum] => AMP [endoplasmic reticulum] + hexacosanoyl-CoA [endoplasmic reticulum] + PPi [endoplasmic reticulum] | several | - | Meikin | -
(reversible) (No9) | 4.6296e-05 prot_O35488 [cytosol] + pmet_MA-R02979_REV [endoplasmic reticulum] => AMP [endoplasmic reticulum] + hexacosanoyl-CoA [endoplasmic reticulum] + PPi [endoplasmic reticulum] | several | - | Slc27a2 | -
(No2) | 4.6296e-05 prot_Q2XU92 [cytosol] + pmet_MA-R02979 [endoplasmic reticulum] => ATP [endoplasmic reticulum] + cerotic acid [endoplasmic reticulum] + CoA [endoplasmic reticulum] | several | - | Acsbg2 | -
(No3) | 4.6296e-05 prot_P41216 [cytosol] + pmet_MA-R02979 [endoplasmic reticulum] => ATP [endoplasmic reticulum] + cerotic acid [endoplasmic reticulum] + CoA [endoplasmic reticulum] | several | - | Acsl1 | -
(No4) | 4.6296e-05 prot_Q9CZW4 [cytosol] + pmet_MA-R02979 [endoplasmic reticulum] => ATP [endoplasmic reticulum] + cerotic acid [endoplasmic reticulum] + CoA [endoplasmic reticulum] | several | - | Acsl3 | -
(No5) | 4.6296e-05 prot_Q9QUJ7 [cytosol] + pmet_MA-R02979 [endoplasmic reticulum] => ATP [endoplasmic reticulum] + cerotic acid [endoplasmic reticulum] + CoA [endoplasmic reticulum] | several | - | Acsl4 | -
(No6) | 4.6296e-05 prot_Q8JZR0 [cytosol] + pmet_MA-R02979 [endoplasmic reticulum] => ATP [endoplasmic reticulum] + cerotic acid [endoplasmic reticulum] + CoA [endoplasmic reticulum] | several | - | Acsl5 | -
(No7) | 4.6296e-05 prot_Q91WC3 [cytosol] + pmet_MA-R02979 [endoplasmic reticulum] => ATP [endoplasmic reticulum] + cerotic acid [endoplasmic reticulum] + CoA [endoplasmic reticulum] | several | - | Acsl6 | -
(No8) | 4.6296e-05 prot_Q5F2C3 [cytosol] + pmet_MA-R02979 [endoplasmic reticulum] => ATP [endoplasmic reticulum] + cerotic acid [endoplasmic reticulum] + CoA [endoplasmic reticulum] | several | - | Meikin | -
(No9) | 4.6296e-05 prot_O35488 [cytosol] + pmet_MA-R02979 [endoplasmic reticulum] => ATP [endoplasmic reticulum] + cerotic acid [endoplasmic reticulum] + CoA [endoplasmic reticulum] | several | - | Slc27a2 | -
(arm) | AMP + hexacosenoyl-CoA + PPi => pmet_MA-R02980 | endoplasmic reticulum | - | Acsbg1 or Acsbg2 or Acsl1 or Acsl3 or Acsl4 or Acsl5 or Acsl6 or Meikin or Slc27a2 | -
(No1) | 4.6296e-05 prot_Q99PU5 [cytosol] + pmet_MA-R02980 [endoplasmic reticulum] => ATP [endoplasmic reticulum] + CoA [endoplasmic reticulum] + ximenic acid [endoplasmic reticulum] | several | - | Acsbg1 | -
(reversible) (arm) | ATP + CoA + ximenic acid => pmet_MA-R02980_REV | endoplasmic reticulum | - | Acsbg1 or Acsbg2 or Acsl1 or Acsl3 or Acsl4 or Acsl5 or Acsl6 or Meikin or Slc27a2 | -
(reversible) (No1) | 4.6296e-05 prot_Q99PU5 [cytosol] + pmet_MA-R02980_REV [endoplasmic reticulum] => AMP [endoplasmic reticulum] + hexacosenoyl-CoA [endoplasmic reticulum] + PPi [endoplasmic reticulum] | several | - | Acsbg1 | -
(reversible) (No2) | 4.6296e-05 prot_Q2XU92 [cytosol] + pmet_MA-R02980_REV [endoplasmic reticulum] => AMP [endoplasmic reticulum] + hexacosenoyl-CoA [endoplasmic reticulum] + PPi [endoplasmic reticulum] | several | - | Acsbg2 | -
(reversible) (No3) | 4.6296e-05 prot_P41216 [cytosol] + pmet_MA-R02980_REV [endoplasmic reticulum] => AMP [endoplasmic reticulum] + hexacosenoyl-CoA [endoplasmic reticulum] + PPi [endoplasmic reticulum] | several | - | Acsl1 | -
(reversible) (No4) | 4.6296e-05 prot_Q9CZW4 [cytosol] + pmet_MA-R02980_REV [endoplasmic reticulum] => AMP [endoplasmic reticulum] + hexacosenoyl-CoA [endoplasmic reticulum] + PPi [endoplasmic reticulum] | several | - | Acsl3 | -
(reversible) (No5) | 4.6296e-05 prot_Q9QUJ7 [cytosol] + pmet_MA-R02980_REV [endoplasmic reticulum] => AMP [endoplasmic reticulum] + hexacosenoyl-CoA [endoplasmic reticulum] + PPi [endoplasmic reticulum] | several | - | Acsl4 | -
(reversible) (No6) | 4.6296e-05 prot_Q8JZR0 [cytosol] + pmet_MA-R02980_REV [endoplasmic reticulum] => AMP [endoplasmic reticulum] + hexacosenoyl-CoA [endoplasmic reticulum] + PPi [endoplasmic reticulum] | several | - | Acsl5 | -
(reversible) (No7) | 4.6296e-05 prot_Q91WC3 [cytosol] + pmet_MA-R02980_REV [endoplasmic reticulum] => AMP [endoplasmic reticulum] + hexacosenoyl-CoA [endoplasmic reticulum] + PPi [endoplasmic reticulum] | several | - | Acsl6 | -
(reversible) (No8) | 4.6296e-05 prot_Q5F2C3 [cytosol] + pmet_MA-R02980_REV [endoplasmic reticulum] => AMP [endoplasmic reticulum] + hexacosenoyl-CoA [endoplasmic reticulum] + PPi [endoplasmic reticulum] | several | - | Meikin | -
(reversible) (No9) | 4.6296e-05 prot_O35488 [cytosol] + pmet_MA-R02980_REV [endoplasmic reticulum] => AMP [endoplasmic reticulum] + hexacosenoyl-CoA [endoplasmic reticulum] + PPi [endoplasmic reticulum] | several | - | Slc27a2 | -
(No2) | 4.6296e-05 prot_Q2XU92 [cytosol] + pmet_MA-R02980 [endoplasmic reticulum] => ATP [endoplasmic reticulum] + CoA [endoplasmic reticulum] + ximenic acid [endoplasmic reticulum] | several | - | Acsbg2 | -
(No3) | 4.6296e-05 prot_P41216 [cytosol] + pmet_MA-R02980 [endoplasmic reticulum] => ATP [endoplasmic reticulum] + CoA [endoplasmic reticulum] + ximenic acid [endoplasmic reticulum] | several | - | Acsl1 | -
(No4) | 4.6296e-05 prot_Q9CZW4 [cytosol] + pmet_MA-R02980 [endoplasmic reticulum] => ATP [endoplasmic reticulum] + CoA [endoplasmic reticulum] + ximenic acid [endoplasmic reticulum] | several | - | Acsl3 | -
(No5) | 4.6296e-05 prot_Q9QUJ7 [cytosol] + pmet_MA-R02980 [endoplasmic reticulum] => ATP [endoplasmic reticulum] + CoA [endoplasmic reticulum] + ximenic acid [endoplasmic reticulum] | several | - | Acsl4 | -
(No6) | 4.6296e-05 prot_Q8JZR0 [cytosol] + pmet_MA-R02980 [endoplasmic reticulum] => ATP [endoplasmic reticulum] + CoA [endoplasmic reticulum] + ximenic acid [endoplasmic reticulum] | several | - | Acsl5 | -
(No7) | 4.6296e-05 prot_Q91WC3 [cytosol] + pmet_MA-R02980 [endoplasmic reticulum] => ATP [endoplasmic reticulum] + CoA [endoplasmic reticulum] + ximenic acid [endoplasmic reticulum] | several | - | Acsl6 | -
(No8) | 4.6296e-05 prot_Q5F2C3 [cytosol] + pmet_MA-R02980 [endoplasmic reticulum] => ATP [endoplasmic reticulum] + CoA [endoplasmic reticulum] + ximenic acid [endoplasmic reticulum] | several | - | Meikin | -
(No9) | 4.6296e-05 prot_O35488 [cytosol] + pmet_MA-R02980 [endoplasmic reticulum] => ATP [endoplasmic reticulum] + CoA [endoplasmic reticulum] + ximenic acid [endoplasmic reticulum] | several | - | Slc27a2 | -
(arm) | AMP + linolenoyl-CoA + PPi => pmet_MA-R02981 | endoplasmic reticulum | - | Acsbg1 or Acsbg2 or Acsl1 or Acsl3 or Acsl4 or Acsl5 or Acsl6 or Meikin or Slc27a2 | -
(No1) | 4.6296e-05 prot_Q99PU5 [cytosol] + pmet_MA-R02981 [endoplasmic reticulum] => ATP [endoplasmic reticulum] + CoA [endoplasmic reticulum] + linolenate [endoplasmic reticulum] | several | - | Acsbg1 | -
(reversible) (arm) | ATP + CoA + linolenate => pmet_MA-R02981_REV | endoplasmic reticulum | - | Acsbg1 or Acsbg2 or Acsl1 or Acsl3 or Acsl4 or Acsl5 or Acsl6 or Meikin or Slc27a2 | -
(reversible) (No1) | 4.6296e-05 prot_Q99PU5 [cytosol] + pmet_MA-R02981_REV [endoplasmic reticulum] => AMP [endoplasmic reticulum] + linolenoyl-CoA [endoplasmic reticulum] + PPi [endoplasmic reticulum] | several | - | Acsbg1 | -
(reversible) (No2) | 4.6296e-05 prot_Q2XU92 [cytosol] + pmet_MA-R02981_REV [endoplasmic reticulum] => AMP [endoplasmic reticulum] + linolenoyl-CoA [endoplasmic reticulum] + PPi [endoplasmic reticulum] | several | - | Acsbg2 | -
(reversible) (No3) | 4.6296e-05 prot_P41216 [cytosol] + pmet_MA-R02981_REV [endoplasmic reticulum] => AMP [endoplasmic reticulum] + linolenoyl-CoA [endoplasmic reticulum] + PPi [endoplasmic reticulum] | several | - | Acsl1 | -
(reversible) (No4) | 4.6296e-05 prot_Q9CZW4 [cytosol] + pmet_MA-R02981_REV [endoplasmic reticulum] => AMP [endoplasmic reticulum] + linolenoyl-CoA [endoplasmic reticulum] + PPi [endoplasmic reticulum] | several | - | Acsl3 | -
(reversible) (No5) | 4.6296e-05 prot_Q9QUJ7 [cytosol] + pmet_MA-R02981_REV [endoplasmic reticulum] => AMP [endoplasmic reticulum] + linolenoyl-CoA [endoplasmic reticulum] + PPi [endoplasmic reticulum] | several | - | Acsl4 | -
(reversible) (No6) | 4.6296e-05 prot_Q8JZR0 [cytosol] + pmet_MA-R02981_REV [endoplasmic reticulum] => AMP [endoplasmic reticulum] + linolenoyl-CoA [endoplasmic reticulum] + PPi [endoplasmic reticulum] | several | - | Acsl5 | -
(reversible) (No7) | 4.6296e-05 prot_Q91WC3 [cytosol] + pmet_MA-R02981_REV [endoplasmic reticulum] => AMP [endoplasmic reticulum] + linolenoyl-CoA [endoplasmic reticulum] + PPi [endoplasmic reticulum] | several | - | Acsl6 | -
(reversible) (No8) | 4.6296e-05 prot_Q5F2C3 [cytosol] + pmet_MA-R02981_REV [endoplasmic reticulum] => AMP [endoplasmic reticulum] + linolenoyl-CoA [endoplasmic reticulum] + PPi [endoplasmic reticulum] | several | - | Meikin | -
(reversible) (No9) | 4.6296e-05 prot_O35488 [cytosol] + pmet_MA-R02981_REV [endoplasmic reticulum] => AMP [endoplasmic reticulum] + linolenoyl-CoA [endoplasmic reticulum] + PPi [endoplasmic reticulum] | several | - | Slc27a2 | -
(No2) | 4.6296e-05 prot_Q2XU92 [cytosol] + pmet_MA-R02981 [endoplasmic reticulum] => ATP [endoplasmic reticulum] + CoA [endoplasmic reticulum] + linolenate [endoplasmic reticulum] | several | - | Acsbg2 | -
(No3) | 4.6296e-05 prot_P41216 [cytosol] + pmet_MA-R02981 [endoplasmic reticulum] => ATP [endoplasmic reticulum] + CoA [endoplasmic reticulum] + linolenate [endoplasmic reticulum] | several | - | Acsl1 | -
(No4) | 4.6296e-05 prot_Q9CZW4 [cytosol] + pmet_MA-R02981 [endoplasmic reticulum] => ATP [endoplasmic reticulum] + CoA [endoplasmic reticulum] + linolenate [endoplasmic reticulum] | several | - | Acsl3 | -
(No5) | 4.6296e-05 prot_Q9QUJ7 [cytosol] + pmet_MA-R02981 [endoplasmic reticulum] => ATP [endoplasmic reticulum] + CoA [endoplasmic reticulum] + linolenate [endoplasmic reticulum] | several | - | Acsl4 | -
(No6) | 4.6296e-05 prot_Q8JZR0 [cytosol] + pmet_MA-R02981 [endoplasmic reticulum] => ATP [endoplasmic reticulum] + CoA [endoplasmic reticulum] + linolenate [endoplasmic reticulum] | several | - | Acsl5 | -
(No7) | 4.6296e-05 prot_Q91WC3 [cytosol] + pmet_MA-R02981 [endoplasmic reticulum] => ATP [endoplasmic reticulum] + CoA [endoplasmic reticulum] + linolenate [endoplasmic reticulum] | several | - | Acsl6 | -
(No8) | 4.6296e-05 prot_Q5F2C3 [cytosol] + pmet_MA-R02981 [endoplasmic reticulum] => ATP [endoplasmic reticulum] + CoA [endoplasmic reticulum] + linolenate [endoplasmic reticulum] | several | - | Meikin | -
(No9) | 4.6296e-05 prot_O35488 [cytosol] + pmet_MA-R02981 [endoplasmic reticulum] => ATP [endoplasmic reticulum] + CoA [endoplasmic reticulum] + linolenate [endoplasmic reticulum] | several | - | Slc27a2 | -
(arm) | (6Z,9Z,12Z,15Z)-octadecatetraenoyl-CoA + AMP + PPi => pmet_MA-R02982 | endoplasmic reticulum | - | Acsbg1 or Acsbg2 or Acsl1 or Acsl3 or Acsl4 or Acsl5 or Acsl6 or Meikin or Slc27a2 | -
(No1) | 4.6296e-05 prot_Q99PU5 [cytosol] + pmet_MA-R02982 [endoplasmic reticulum] => ATP [endoplasmic reticulum] + CoA [endoplasmic reticulum] + stearidonic acid [endoplasmic reticulum] | several | - | Acsbg1 | -
(reversible) (arm) | ATP + CoA + stearidonic acid => pmet_MA-R02982_REV | endoplasmic reticulum | - | Acsbg1 or Acsbg2 or Acsl1 or Acsl3 or Acsl4 or Acsl5 or Acsl6 or Meikin or Slc27a2 | -
(reversible) (No1) | 4.6296e-05 prot_Q99PU5 [cytosol] + pmet_MA-R02982_REV [endoplasmic reticulum] => (6Z,9Z,12Z,15Z)-octadecatetraenoyl-CoA [endoplasmic reticulum] + AMP [endoplasmic reticulum] + PPi [endoplasmic reticulum] | several | - | Acsbg1 | -
(reversible) (No2) | 4.6296e-05 prot_Q2XU92 [cytosol] + pmet_MA-R02982_REV [endoplasmic reticulum] => (6Z,9Z,12Z,15Z)-octadecatetraenoyl-CoA [endoplasmic reticulum] + AMP [endoplasmic reticulum] + PPi [endoplasmic reticulum] | several | - | Acsbg2 | -
(reversible) (No3) | 4.6296e-05 prot_P41216 [cytosol] + pmet_MA-R02982_REV [endoplasmic reticulum] => (6Z,9Z,12Z,15Z)-octadecatetraenoyl-CoA [endoplasmic reticulum] + AMP [endoplasmic reticulum] + PPi [endoplasmic reticulum] | several | - | Acsl1 | -
(reversible) (No4) | 4.6296e-05 prot_Q9CZW4 [cytosol] + pmet_MA-R02982_REV [endoplasmic reticulum] => (6Z,9Z,12Z,15Z)-octadecatetraenoyl-CoA [endoplasmic reticulum] + AMP [endoplasmic reticulum] + PPi [endoplasmic reticulum] | several | - | Acsl3 | -
(reversible) (No5) | 4.6296e-05 prot_Q9QUJ7 [cytosol] + pmet_MA-R02982_REV [endoplasmic reticulum] => (6Z,9Z,12Z,15Z)-octadecatetraenoyl-CoA [endoplasmic reticulum] + AMP [endoplasmic reticulum] + PPi [endoplasmic reticulum] | several | - | Acsl4 | -
(reversible) (No6) | 4.6296e-05 prot_Q8JZR0 [cytosol] + pmet_MA-R02982_REV [endoplasmic reticulum] => (6Z,9Z,12Z,15Z)-octadecatetraenoyl-CoA [endoplasmic reticulum] + AMP [endoplasmic reticulum] + PPi [endoplasmic reticulum] | several | - | Acsl5 | -
(reversible) (No7) | 4.6296e-05 prot_Q91WC3 [cytosol] + pmet_MA-R02982_REV [endoplasmic reticulum] => (6Z,9Z,12Z,15Z)-octadecatetraenoyl-CoA [endoplasmic reticulum] + AMP [endoplasmic reticulum] + PPi [endoplasmic reticulum] | several | - | Acsl6 | -
(reversible) (No8) | 4.6296e-05 prot_Q5F2C3 [cytosol] + pmet_MA-R02982_REV [endoplasmic reticulum] => (6Z,9Z,12Z,15Z)-octadecatetraenoyl-CoA [endoplasmic reticulum] + AMP [endoplasmic reticulum] + PPi [endoplasmic reticulum] | several | - | Meikin | -
(reversible) (No9) | 4.6296e-05 prot_O35488 [cytosol] + pmet_MA-R02982_REV [endoplasmic reticulum] => (6Z,9Z,12Z,15Z)-octadecatetraenoyl-CoA [endoplasmic reticulum] + AMP [endoplasmic reticulum] + PPi [endoplasmic reticulum] | several | - | Slc27a2 | -
(No2) | 4.6296e-05 prot_Q2XU92 [cytosol] + pmet_MA-R02982 [endoplasmic reticulum] => ATP [endoplasmic reticulum] + CoA [endoplasmic reticulum] + stearidonic acid [endoplasmic reticulum] | several | - | Acsbg2 | -
(No3) | 4.6296e-05 prot_P41216 [cytosol] + pmet_MA-R02982 [endoplasmic reticulum] => ATP [endoplasmic reticulum] + CoA [endoplasmic reticulum] + stearidonic acid [endoplasmic reticulum] | several | - | Acsl1 | -
(No4) | 4.6296e-05 prot_Q9CZW4 [cytosol] + pmet_MA-R02982 [endoplasmic reticulum] => ATP [endoplasmic reticulum] + CoA [endoplasmic reticulum] + stearidonic acid [endoplasmic reticulum] | several | - | Acsl3 | -
(No5) | 4.6296e-05 prot_Q9QUJ7 [cytosol] + pmet_MA-R02982 [endoplasmic reticulum] => ATP [endoplasmic reticulum] + CoA [endoplasmic reticulum] + stearidonic acid [endoplasmic reticulum] | several | - | Acsl4 | -
(No6) | 4.6296e-05 prot_Q8JZR0 [cytosol] + pmet_MA-R02982 [endoplasmic reticulum] => ATP [endoplasmic reticulum] + CoA [endoplasmic reticulum] + stearidonic acid [endoplasmic reticulum] | several | - | Acsl5 | -
(No7) | 4.6296e-05 prot_Q91WC3 [cytosol] + pmet_MA-R02982 [endoplasmic reticulum] => ATP [endoplasmic reticulum] + CoA [endoplasmic reticulum] + stearidonic acid [endoplasmic reticulum] | several | - | Acsl6 | -
(No8) | 4.6296e-05 prot_Q5F2C3 [cytosol] + pmet_MA-R02982 [endoplasmic reticulum] => ATP [endoplasmic reticulum] + CoA [endoplasmic reticulum] + stearidonic acid [endoplasmic reticulum] | several | - | Meikin | -
(No9) | 4.6296e-05 prot_O35488 [cytosol] + pmet_MA-R02982 [endoplasmic reticulum] => ATP [endoplasmic reticulum] + CoA [endoplasmic reticulum] + stearidonic acid [endoplasmic reticulum] | several | - | Slc27a2 | -
(arm) | (8Z,11Z,14Z,17Z)-eicosatetraenoyl-CoA + AMP + PPi => pmet_MA-R02983 | endoplasmic reticulum | - | Acsbg1 or Acsbg2 or Acsl1 or Acsl3 or Acsl4 or Acsl5 or Acsl6 or Meikin or Slc27a2 | -
(No1) | 4.6296e-05 prot_Q99PU5 [cytosol] + pmet_MA-R02983 [endoplasmic reticulum] => ATP [endoplasmic reticulum] + CoA [endoplasmic reticulum] + omega-3-arachidonic acid [endoplasmic reticulum] | several | - | Acsbg1 | -
(reversible) (arm) | ATP + CoA + omega-3-arachidonic acid => pmet_MA-R02983_REV | endoplasmic reticulum | - | Acsbg1 or Acsbg2 or Acsl1 or Acsl3 or Acsl4 or Acsl5 or Acsl6 or Meikin or Slc27a2 | -
(reversible) (No1) | 4.6296e-05 prot_Q99PU5 [cytosol] + pmet_MA-R02983_REV [endoplasmic reticulum] => (8Z,11Z,14Z,17Z)-eicosatetraenoyl-CoA [endoplasmic reticulum] + AMP [endoplasmic reticulum] + PPi [endoplasmic reticulum] | several | - | Acsbg1 | -
(reversible) (No2) | 4.6296e-05 prot_Q2XU92 [cytosol] + pmet_MA-R02983_REV [endoplasmic reticulum] => (8Z,11Z,14Z,17Z)-eicosatetraenoyl-CoA [endoplasmic reticulum] + AMP [endoplasmic reticulum] + PPi [endoplasmic reticulum] | several | - | Acsbg2 | -
(reversible) (No3) | 4.6296e-05 prot_P41216 [cytosol] + pmet_MA-R02983_REV [endoplasmic reticulum] => (8Z,11Z,14Z,17Z)-eicosatetraenoyl-CoA [endoplasmic reticulum] + AMP [endoplasmic reticulum] + PPi [endoplasmic reticulum] | several | - | Acsl1 | -
(reversible) (No4) | 4.6296e-05 prot_Q9CZW4 [cytosol] + pmet_MA-R02983_REV [endoplasmic reticulum] => (8Z,11Z,14Z,17Z)-eicosatetraenoyl-CoA [endoplasmic reticulum] + AMP [endoplasmic reticulum] + PPi [endoplasmic reticulum] | several | - | Acsl3 | -
(reversible) (No5) | 4.6296e-05 prot_Q9QUJ7 [cytosol] + pmet_MA-R02983_REV [endoplasmic reticulum] => (8Z,11Z,14Z,17Z)-eicosatetraenoyl-CoA [endoplasmic reticulum] + AMP [endoplasmic reticulum] + PPi [endoplasmic reticulum] | several | - | Acsl4 | -
(reversible) (No6) | 4.6296e-05 prot_Q8JZR0 [cytosol] + pmet_MA-R02983_REV [endoplasmic reticulum] => (8Z,11Z,14Z,17Z)-eicosatetraenoyl-CoA [endoplasmic reticulum] + AMP [endoplasmic reticulum] + PPi [endoplasmic reticulum] | several | - | Acsl5 | -
(reversible) (No7) | 4.6296e-05 prot_Q91WC3 [cytosol] + pmet_MA-R02983_REV [endoplasmic reticulum] => (8Z,11Z,14Z,17Z)-eicosatetraenoyl-CoA [endoplasmic reticulum] + AMP [endoplasmic reticulum] + PPi [endoplasmic reticulum] | several | - | Acsl6 | -
(reversible) (No8) | 4.6296e-05 prot_Q5F2C3 [cytosol] + pmet_MA-R02983_REV [endoplasmic reticulum] => (8Z,11Z,14Z,17Z)-eicosatetraenoyl-CoA [endoplasmic reticulum] + AMP [endoplasmic reticulum] + PPi [endoplasmic reticulum] | several | - | Meikin | -
(reversible) (No9) | 4.6296e-05 prot_O35488 [cytosol] + pmet_MA-R02983_REV [endoplasmic reticulum] => (8Z,11Z,14Z,17Z)-eicosatetraenoyl-CoA [endoplasmic reticulum] + AMP [endoplasmic reticulum] + PPi [endoplasmic reticulum] | several | - | Slc27a2 | -
(No2) | 4.6296e-05 prot_Q2XU92 [cytosol] + pmet_MA-R02983 [endoplasmic reticulum] => ATP [endoplasmic reticulum] + CoA [endoplasmic reticulum] + omega-3-arachidonic acid [endoplasmic reticulum] | several | - | Acsbg2 | -
(No3) | 4.6296e-05 prot_P41216 [cytosol] + pmet_MA-R02983 [endoplasmic reticulum] => ATP [endoplasmic reticulum] + CoA [endoplasmic reticulum] + omega-3-arachidonic acid [endoplasmic reticulum] | several | - | Acsl1 | -
(No4) | 4.6296e-05 prot_Q9CZW4 [cytosol] + pmet_MA-R02983 [endoplasmic reticulum] => ATP [endoplasmic reticulum] + CoA [endoplasmic reticulum] + omega-3-arachidonic acid [endoplasmic reticulum] | several | - | Acsl3 | -
(No5) | 4.6296e-05 prot_Q9QUJ7 [cytosol] + pmet_MA-R02983 [endoplasmic reticulum] => ATP [endoplasmic reticulum] + CoA [endoplasmic reticulum] + omega-3-arachidonic acid [endoplasmic reticulum] | several | - | Acsl4 | -
(No6) | 4.6296e-05 prot_Q8JZR0 [cytosol] + pmet_MA-R02983 [endoplasmic reticulum] => ATP [endoplasmic reticulum] + CoA [endoplasmic reticulum] + omega-3-arachidonic acid [endoplasmic reticulum] | several | - | Acsl5 | -
(No7) | 4.6296e-05 prot_Q91WC3 [cytosol] + pmet_MA-R02983 [endoplasmic reticulum] => ATP [endoplasmic reticulum] + CoA [endoplasmic reticulum] + omega-3-arachidonic acid [endoplasmic reticulum] | several | - | Acsl6 | -
(No8) | 4.6296e-05 prot_Q5F2C3 [cytosol] + pmet_MA-R02983 [endoplasmic reticulum] => ATP [endoplasmic reticulum] + CoA [endoplasmic reticulum] + omega-3-arachidonic acid [endoplasmic reticulum] | several | - | Meikin | -
(No9) | 4.6296e-05 prot_O35488 [cytosol] + pmet_MA-R02983 [endoplasmic reticulum] => ATP [endoplasmic reticulum] + CoA [endoplasmic reticulum] + omega-3-arachidonic acid [endoplasmic reticulum] | several | - | Slc27a2 | -
(arm) | (5Z,8Z,11Z,14Z,17Z)-eicosapentaenoyl-CoA + AMP + PPi => pmet_MA-R02984 | endoplasmic reticulum | - | Acsbg1 or Acsbg2 or Acsl1 or Acsl3 or Acsl4 or Acsl5 or Acsl6 or Meikin or Slc27a2 | -
(No1) | 4.6296e-05 prot_Q99PU5 [cytosol] + pmet_MA-R02984 [endoplasmic reticulum] => ATP [endoplasmic reticulum] + CoA [endoplasmic reticulum] + EPA [endoplasmic reticulum] | several | - | Acsbg1 | -
(reversible) (arm) | ATP + CoA + EPA => pmet_MA-R02984_REV | endoplasmic reticulum | - | Acsbg1 or Acsbg2 or Acsl1 or Acsl3 or Acsl4 or Acsl5 or Acsl6 or Meikin or Slc27a2 | -
(reversible) (No1) | 4.6296e-05 prot_Q99PU5 [cytosol] + pmet_MA-R02984_REV [endoplasmic reticulum] => (5Z,8Z,11Z,14Z,17Z)-eicosapentaenoyl-CoA [endoplasmic reticulum] + AMP [endoplasmic reticulum] + PPi [endoplasmic reticulum] | several | - | Acsbg1 | -
(reversible) (No2) | 4.6296e-05 prot_Q2XU92 [cytosol] + pmet_MA-R02984_REV [endoplasmic reticulum] => (5Z,8Z,11Z,14Z,17Z)-eicosapentaenoyl-CoA [endoplasmic reticulum] + AMP [endoplasmic reticulum] + PPi [endoplasmic reticulum] | several | - | Acsbg2 | -
(reversible) (No3) | 4.6296e-05 prot_P41216 [cytosol] + pmet_MA-R02984_REV [endoplasmic reticulum] => (5Z,8Z,11Z,14Z,17Z)-eicosapentaenoyl-CoA [endoplasmic reticulum] + AMP [endoplasmic reticulum] + PPi [endoplasmic reticulum] | several | - | Acsl1 | -
(reversible) (No4) | 4.6296e-05 prot_Q9CZW4 [cytosol] + pmet_MA-R02984_REV [endoplasmic reticulum] => (5Z,8Z,11Z,14Z,17Z)-eicosapentaenoyl-CoA [endoplasmic reticulum] + AMP [endoplasmic reticulum] + PPi [endoplasmic reticulum] | several | - | Acsl3 | -
(reversible) (No5) | 4.6296e-05 prot_Q9QUJ7 [cytosol] + pmet_MA-R02984_REV [endoplasmic reticulum] => (5Z,8Z,11Z,14Z,17Z)-eicosapentaenoyl-CoA [endoplasmic reticulum] + AMP [endoplasmic reticulum] + PPi [endoplasmic reticulum] | several | - | Acsl4 | -
(reversible) (No6) | 4.6296e-05 prot_Q8JZR0 [cytosol] + pmet_MA-R02984_REV [endoplasmic reticulum] => (5Z,8Z,11Z,14Z,17Z)-eicosapentaenoyl-CoA [endoplasmic reticulum] + AMP [endoplasmic reticulum] + PPi [endoplasmic reticulum] | several | - | Acsl5 | -
(reversible) (No7) | 4.6296e-05 prot_Q91WC3 [cytosol] + pmet_MA-R02984_REV [endoplasmic reticulum] => (5Z,8Z,11Z,14Z,17Z)-eicosapentaenoyl-CoA [endoplasmic reticulum] + AMP [endoplasmic reticulum] + PPi [endoplasmic reticulum] | several | - | Acsl6 | -
(reversible) (No8) | 4.6296e-05 prot_Q5F2C3 [cytosol] + pmet_MA-R02984_REV [endoplasmic reticulum] => (5Z,8Z,11Z,14Z,17Z)-eicosapentaenoyl-CoA [endoplasmic reticulum] + AMP [endoplasmic reticulum] + PPi [endoplasmic reticulum] | several | - | Meikin | -
(reversible) (No9) | 4.6296e-05 prot_O35488 [cytosol] + pmet_MA-R02984_REV [endoplasmic reticulum] => (5Z,8Z,11Z,14Z,17Z)-eicosapentaenoyl-CoA [endoplasmic reticulum] + AMP [endoplasmic reticulum] + PPi [endoplasmic reticulum] | several | - | Slc27a2 | -
(No2) | 4.6296e-05 prot_Q2XU92 [cytosol] + pmet_MA-R02984 [endoplasmic reticulum] => ATP [endoplasmic reticulum] + CoA [endoplasmic reticulum] + EPA [endoplasmic reticulum] | several | - | Acsbg2 | -
(No3) | 4.6296e-05 prot_P41216 [cytosol] + pmet_MA-R02984 [endoplasmic reticulum] => ATP [endoplasmic reticulum] + CoA [endoplasmic reticulum] + EPA [endoplasmic reticulum] | several | - | Acsl1 | -
(No4) | 4.6296e-05 prot_Q9CZW4 [cytosol] + pmet_MA-R02984 [endoplasmic reticulum] => ATP [endoplasmic reticulum] + CoA [endoplasmic reticulum] + EPA [endoplasmic reticulum] | several | - | Acsl3 | -
(No5) | 4.6296e-05 prot_Q9QUJ7 [cytosol] + pmet_MA-R02984 [endoplasmic reticulum] => ATP [endoplasmic reticulum] + CoA [endoplasmic reticulum] + EPA [endoplasmic reticulum] | several | - | Acsl4 | -
(No6) | 4.6296e-05 prot_Q8JZR0 [cytosol] + pmet_MA-R02984 [endoplasmic reticulum] => ATP [endoplasmic reticulum] + CoA [endoplasmic reticulum] + EPA [endoplasmic reticulum] | several | - | Acsl5 | -
(No7) | 4.6296e-05 prot_Q91WC3 [cytosol] + pmet_MA-R02984 [endoplasmic reticulum] => ATP [endoplasmic reticulum] + CoA [endoplasmic reticulum] + EPA [endoplasmic reticulum] | several | - | Acsl6 | -
(No8) | 4.6296e-05 prot_Q5F2C3 [cytosol] + pmet_MA-R02984 [endoplasmic reticulum] => ATP [endoplasmic reticulum] + CoA [endoplasmic reticulum] + EPA [endoplasmic reticulum] | several | - | Meikin | -
(No9) | 4.6296e-05 prot_O35488 [cytosol] + pmet_MA-R02984 [endoplasmic reticulum] => ATP [endoplasmic reticulum] + CoA [endoplasmic reticulum] + EPA [endoplasmic reticulum] | several | - | Slc27a2 | -
(arm) | (7Z,10Z,13Z,16Z,19Z)-docosapentaenoyl-CoA + AMP + PPi => pmet_MA-R02985 | endoplasmic reticulum | - | Acsbg1 or Acsbg2 or Acsl1 or Acsl3 or Acsl4 or Acsl5 or Acsl6 or Meikin or Slc27a2 | -
(No1) | 4.6296e-05 prot_Q99PU5 [cytosol] + pmet_MA-R02985 [endoplasmic reticulum] => ATP [endoplasmic reticulum] + CoA [endoplasmic reticulum] + DPA [endoplasmic reticulum] | several | - | Acsbg1 | -
(reversible) (arm) | ATP + CoA + DPA => pmet_MA-R02985_REV | endoplasmic reticulum | - | Acsbg1 or Acsbg2 or Acsl1 or Acsl3 or Acsl4 or Acsl5 or Acsl6 or Meikin or Slc27a2 | -
(reversible) (No1) | 4.6296e-05 prot_Q99PU5 [cytosol] + pmet_MA-R02985_REV [endoplasmic reticulum] => (7Z,10Z,13Z,16Z,19Z)-docosapentaenoyl-CoA [endoplasmic reticulum] + AMP [endoplasmic reticulum] + PPi [endoplasmic reticulum] | several | - | Acsbg1 | -
(reversible) (No2) | 4.6296e-05 prot_Q2XU92 [cytosol] + pmet_MA-R02985_REV [endoplasmic reticulum] => (7Z,10Z,13Z,16Z,19Z)-docosapentaenoyl-CoA [endoplasmic reticulum] + AMP [endoplasmic reticulum] + PPi [endoplasmic reticulum] | several | - | Acsbg2 | -
(reversible) (No3) | 4.6296e-05 prot_P41216 [cytosol] + pmet_MA-R02985_REV [endoplasmic reticulum] => (7Z,10Z,13Z,16Z,19Z)-docosapentaenoyl-CoA [endoplasmic reticulum] + AMP [endoplasmic reticulum] + PPi [endoplasmic reticulum] | several | - | Acsl1 | -
(reversible) (No4) | 4.6296e-05 prot_Q9CZW4 [cytosol] + pmet_MA-R02985_REV [endoplasmic reticulum] => (7Z,10Z,13Z,16Z,19Z)-docosapentaenoyl-CoA [endoplasmic reticulum] + AMP [endoplasmic reticulum] + PPi [endoplasmic reticulum] | several | - | Acsl3 | -
(reversible) (No5) | 4.6296e-05 prot_Q9QUJ7 [cytosol] + pmet_MA-R02985_REV [endoplasmic reticulum] => (7Z,10Z,13Z,16Z,19Z)-docosapentaenoyl-CoA [endoplasmic reticulum] + AMP [endoplasmic reticulum] + PPi [endoplasmic reticulum] | several | - | Acsl4 | -
(reversible) (No6) | 4.6296e-05 prot_Q8JZR0 [cytosol] + pmet_MA-R02985_REV [endoplasmic reticulum] => (7Z,10Z,13Z,16Z,19Z)-docosapentaenoyl-CoA [endoplasmic reticulum] + AMP [endoplasmic reticulum] + PPi [endoplasmic reticulum] | several | - | Acsl5 | -
(reversible) (No7) | 4.6296e-05 prot_Q91WC3 [cytosol] + pmet_MA-R02985_REV [endoplasmic reticulum] => (7Z,10Z,13Z,16Z,19Z)-docosapentaenoyl-CoA [endoplasmic reticulum] + AMP [endoplasmic reticulum] + PPi [endoplasmic reticulum] | several | - | Acsl6 | -
(reversible) (No8) | 4.6296e-05 prot_Q5F2C3 [cytosol] + pmet_MA-R02985_REV [endoplasmic reticulum] => (7Z,10Z,13Z,16Z,19Z)-docosapentaenoyl-CoA [endoplasmic reticulum] + AMP [endoplasmic reticulum] + PPi [endoplasmic reticulum] | several | - | Meikin | -
(reversible) (No9) | 4.6296e-05 prot_O35488 [cytosol] + pmet_MA-R02985_REV [endoplasmic reticulum] => (7Z,10Z,13Z,16Z,19Z)-docosapentaenoyl-CoA [endoplasmic reticulum] + AMP [endoplasmic reticulum] + PPi [endoplasmic reticulum] | several | - | Slc27a2 | -
(No2) | 4.6296e-05 prot_Q2XU92 [cytosol] + pmet_MA-R02985 [endoplasmic reticulum] => ATP [endoplasmic reticulum] + CoA [endoplasmic reticulum] + DPA [endoplasmic reticulum] | several | - | Acsbg2 | -
(No3) | 4.6296e-05 prot_P41216 [cytosol] + pmet_MA-R02985 [endoplasmic reticulum] => ATP [endoplasmic reticulum] + CoA [endoplasmic reticulum] + DPA [endoplasmic reticulum] | several | - | Acsl1 | -
(No4) | 4.6296e-05 prot_Q9CZW4 [cytosol] + pmet_MA-R02985 [endoplasmic reticulum] => ATP [endoplasmic reticulum] + CoA [endoplasmic reticulum] + DPA [endoplasmic reticulum] | several | - | Acsl3 | -
(No5) | 4.6296e-05 prot_Q9QUJ7 [cytosol] + pmet_MA-R02985 [endoplasmic reticulum] => ATP [endoplasmic reticulum] + CoA [endoplasmic reticulum] + DPA [endoplasmic reticulum] | several | - | Acsl4 | -
(No6) | 4.6296e-05 prot_Q8JZR0 [cytosol] + pmet_MA-R02985 [endoplasmic reticulum] => ATP [endoplasmic reticulum] + CoA [endoplasmic reticulum] + DPA [endoplasmic reticulum] | several | - | Acsl5 | -
(No7) | 4.6296e-05 prot_Q91WC3 [cytosol] + pmet_MA-R02985 [endoplasmic reticulum] => ATP [endoplasmic reticulum] + CoA [endoplasmic reticulum] + DPA [endoplasmic reticulum] | several | - | Acsl6 | -
(No8) | 4.6296e-05 prot_Q5F2C3 [cytosol] + pmet_MA-R02985 [endoplasmic reticulum] => ATP [endoplasmic reticulum] + CoA [endoplasmic reticulum] + DPA [endoplasmic reticulum] | several | - | Meikin | -